Pathway: Fatty acid metabolism - Chlamydia trachomatis L2b/8200/07
KEGG pathway ctlq01212
Organism: Chlamydia trachomatis L2b/8200/07 (Prokaryotes > Bacteria > Chlamydiota > Chlamydia)
Derived from the reference map by orthology, which does not show that the pathway is active here.
Class: Pathway map

[Fatty acid biosynthesis, elongation (module M00083, complete in this genome)]
(1) Acetyl-[acyl-carrier protein] + Malonyl-[acyl-carrier protein] => Acetoacetyl-[acp]. Acetyl-[acyl-carrier protein] + Malonyl-[acyl-carrier protein] <=> Acetoacetyl-[acp] + CO2 + Acyl-carrier protein (R04355, EC 2.3.1.179). Catalysed by 3-oxoacyl-[acyl-carrier-protein] synthase II: L2B8200_00818.
(2) Acetoacetyl-[acp] => (3R)-3-Hydroxybutanoyl-[acyl-carrier protein]. (3R)-3-Hydroxybutanoyl-[acyl-carrier protein] + NADP+ <=> Acetoacetyl-[acp] + NADPH + H+ (R04533, EC 1.1.1.100). Catalysed by 3-oxoacyl-[acyl-carrier protein] reductase: L2B8200_00242.
(3) (3R)-3-Hydroxybutanoyl-[acyl-carrier protein] => But-2-enoyl-[acyl-carrier protein]. (3R)-3-Hydroxybutanoyl-[acyl-carrier protein] <=> But-2-enoyl-[acyl-carrier protein] + H2O (R04428, EC 4.2.1.59). Catalysed by 3-hydroxyacyl-[acyl-carrier-protein] dehydratase: L2B8200_00558.
(4) But-2-enoyl-[acyl-carrier protein] => Butyryl-[acp]. Butyryl-[acp] + NAD+ <=> But-2-enoyl-[acyl-carrier protein] + NADH + H+ (R04429, EC 1.3.1.9). Catalysed by enoyl-[acyl-carrier protein] reductase I: L2B8200_00105. Alternatively: Butyryl-[acp] + NADP+ <=> But-2-enoyl-[acyl-carrier protein] + NADPH + H+ (R04430, EC 1.3.1.10). Catalysed by enoyl-[acyl-carrier protein] reductase I: L2B8200_00105.
(5) Butyryl-[acp] + Malonyl-[acyl-carrier protein] => 3-Oxohexanoyl-[acp]. Butyryl-[acp] + Malonyl-[acyl-carrier protein] <=> 3-Oxohexanoyl-[acp] + CO2 + Acyl-carrier protein (R04952, EC 2.3.1.179). Catalysed by 3-oxoacyl-[acyl-carrier-protein] synthase II: L2B8200_00818.
(6) 3-Oxohexanoyl-[acp] => (3R)-3-Hydroxyhexanoyl-[acyl-carrier protein]. (3R)-3-Hydroxyhexanoyl-[acyl-carrier protein] + NADP+ <=> 3-Oxohexanoyl-[acp] + NADPH + H+ (R04953, EC 1.1.1.100). Catalysed by 3-oxoacyl-[acyl-carrier protein] reductase: L2B8200_00242.
(7) (3R)-3-Hydroxyhexanoyl-[acyl-carrier protein] => trans-Hex-2-enoyl-[acp]. (3R)-3-Hydroxyhexanoyl-[acyl-carrier protein] <=> trans-Hex-2-enoyl-[acp] + H2O (R04954, EC 4.2.1.59). Catalysed by 3-hydroxyacyl-[acyl-carrier-protein] dehydratase: L2B8200_00558.
(8) trans-Hex-2-enoyl-[acp] => Hexanoyl-[acp]. Hexanoyl-[acp] + NAD+ <=> trans-Hex-2-enoyl-[acp] + NADH + H+ (R04955, EC 1.3.1.9). Catalysed by enoyl-[acyl-carrier protein] reductase I: L2B8200_00105. Alternatively: Hexanoyl-[acp] + NADP+ <=> trans-Hex-2-enoyl-[acp] + NADPH + H+ (R04956, EC 1.3.1.10). Catalysed by enoyl-[acyl-carrier protein] reductase I: L2B8200_00105.
(9) Hexanoyl-[acp] + Malonyl-[acyl-carrier protein] => 3-Oxooctanoyl-[acp]. Hexanoyl-[acp] + Malonyl-[acyl-carrier protein] <=> 3-Oxooctanoyl-[acp] + CO2 + Acyl-carrier protein (R04957, EC 2.3.1.179). Catalysed by 3-oxoacyl-[acyl-carrier-protein] synthase II: L2B8200_00818.
(10) 3-Oxooctanoyl-[acp] => (3R)-3-Hydroxyoctanoyl-[acyl-carrier protein]. (3R)-3-Hydroxyoctanoyl-[acyl-carrier protein] + NADP+ <=> 3-Oxooctanoyl-[acp] + NADPH + H+ (R04536, EC 1.1.1.100). Catalysed by 3-oxoacyl-[acyl-carrier protein] reductase: L2B8200_00242.
(11) (3R)-3-Hydroxyoctanoyl-[acyl-carrier protein] => trans-Oct-2-enoyl-[acp]. (3R)-3-Hydroxyoctanoyl-[acyl-carrier protein] <=> trans-Oct-2-enoyl-[acp] + H2O (R04537, EC 4.2.1.59). Catalysed by 3-hydroxyacyl-[acyl-carrier-protein] dehydratase: L2B8200_00558.
(12) trans-Oct-2-enoyl-[acp] => Octanoyl-[acp]. Octanoyl-[acp] + NAD+ <=> trans-Oct-2-enoyl-[acp] + NADH + H+ (R04958, EC 1.3.1.9). Catalysed by enoyl-[acyl-carrier protein] reductase I: L2B8200_00105. Alternatively: Octanoyl-[acp] + NADP+ <=> trans-Oct-2-enoyl-[acp] + NADPH + H+ (R04959, EC 1.3.1.10). Catalysed by enoyl-[acyl-carrier protein] reductase I: L2B8200_00105.
(13) Octanoyl-[acp] + Malonyl-[acyl-carrier protein] => 3-Oxodecanoyl-[acp]. Octanoyl-[acp] + Malonyl-[acyl-carrier protein] <=> 3-Oxodecanoyl-[acp] + CO2 + Acyl-carrier protein (R04960, EC 2.3.1.179). Catalysed by 3-oxoacyl-[acyl-carrier-protein] synthase II: L2B8200_00818.
(14) 3-Oxodecanoyl-[acp] => (3R)-3-Hydroxydecanoyl-[acyl-carrier protein]. (3R)-3-Hydroxydecanoyl-[acyl-carrier protein] + NADP+ <=> 3-Oxodecanoyl-[acp] + NADPH (R04534, EC 1.1.1.100). Catalysed by 3-oxoacyl-[acyl-carrier protein] reductase: L2B8200_00242.
(15) (3R)-3-Hydroxydecanoyl-[acyl-carrier protein] => trans-Dec-2-enoyl-[acp]. (3R)-3-Hydroxydecanoyl-[acyl-carrier protein] <=> trans-Dec-2-enoyl-[acp] + H2O (R04535, EC 4.2.1.59). Catalysed by 3-hydroxyacyl-[acyl-carrier-protein] dehydratase: L2B8200_00558.
(16) trans-Dec-2-enoyl-[acp] => Decanoyl-[acp]. Decanoyl-[acp] + NAD+ <=> trans-Dec-2-enoyl-[acp] + NADH + H+ (R04961, EC 1.3.1.9). Catalysed by enoyl-[acyl-carrier protein] reductase I: L2B8200_00105. Alternatively: Decanoyl-[acp] + NADP+ <=> trans-Dec-2-enoyl-[acp] + NADPH + H+ (R04962, EC 1.3.1.10). Catalysed by enoyl-[acyl-carrier protein] reductase I: L2B8200_00105.
(17) Decanoyl-[acp] + Malonyl-[acyl-carrier protein] => 3-Oxododecanoyl-[acp]. Decanoyl-[acp] + Malonyl-[acyl-carrier protein] <=> 3-Oxododecanoyl-[acp] + CO2 + Acyl-carrier protein (R04963, EC 2.3.1.179). Catalysed by 3-oxoacyl-[acyl-carrier-protein] synthase II: L2B8200_00818.
(18) 3-Oxododecanoyl-[acp] => (3R)-3-Hydroxydodecanoyl-[acyl-carrier protein]. (3R)-3-Hydroxydodecanoyl-[acyl-carrier protein] + NADP+ <=> 3-Oxododecanoyl-[acp] + NADPH + H+ (R04964, EC 1.1.1.100). Catalysed by 3-oxoacyl-[acyl-carrier protein] reductase: L2B8200_00242.
(19) (3R)-3-Hydroxydodecanoyl-[acyl-carrier protein] => trans-Dodec-2-enoyl-[acp]. (3R)-3-Hydroxydodecanoyl-[acyl-carrier protein] <=> trans-Dodec-2-enoyl-[acp] + H2O (R04965, EC 4.2.1.59). Catalysed by 3-hydroxyacyl-[acyl-carrier-protein] dehydratase: L2B8200_00558.
(20) trans-Dodec-2-enoyl-[acp] => Dodecanoyl-[acyl-carrier protein]. Dodecanoyl-[acyl-carrier protein] + NAD+ <=> trans-Dodec-2-enoyl-[acp] + NADH + H+ (R04724, EC 1.3.1.9). Catalysed by enoyl-[acyl-carrier protein] reductase I: L2B8200_00105. Alternatively: Dodecanoyl-[acyl-carrier protein] + NADP+ <=> trans-Dodec-2-enoyl-[acp] + NADPH + H+ (R04725, EC 1.3.1.10). Catalysed by enoyl-[acyl-carrier protein] reductase I: L2B8200_00105.
(21) Dodecanoyl-[acyl-carrier protein] + Malonyl-[acyl-carrier protein] => 3-Oxotetradecanoyl-[acp]. Dodecanoyl-[acyl-carrier protein] + Malonyl-[acyl-carrier protein] <=> 3-Oxotetradecanoyl-[acp] + CO2 + Acyl-carrier protein (R04726, EC 2.3.1.179). Catalysed by 3-oxoacyl-[acyl-carrier-protein] synthase II: L2B8200_00818.
(22) 3-Oxotetradecanoyl-[acp] => (3R)-3-Hydroxytetradecanoyl-[acyl-carrier protein]. (3R)-3-Hydroxytetradecanoyl-[acyl-carrier protein] + NADP+ <=> 3-Oxotetradecanoyl-[acp] + NADPH + H+ (R04566, EC 1.1.1.100). Catalysed by 3-oxoacyl-[acyl-carrier protein] reductase: L2B8200_00242.
(23) (3R)-3-Hydroxytetradecanoyl-[acyl-carrier protein] => trans-Tetradec-2-enoyl-[acp]. (3R)-3-Hydroxytetradecanoyl-[acyl-carrier protein] <=> trans-Tetradec-2-enoyl-[acp] + H2O (R04568, EC 4.2.1.59). Catalysed by 3-hydroxyacyl-[acyl-carrier-protein] dehydratase: L2B8200_00558.
(24) trans-Tetradec-2-enoyl-[acp] => Tetradecanoyl-[acp]. Tetradecanoyl-[acp] + NAD+ <=> trans-Tetradec-2-enoyl-[acp] + NADH + H+ (R04966, EC 1.3.1.9). Catalysed by enoyl-[acyl-carrier protein] reductase I: L2B8200_00105. Alternatively: Tetradecanoyl-[acp] + NADP+ <=> trans-Tetradec-2-enoyl-[acp] + NADPH + H+ (R04967, EC 1.3.1.10). Catalysed by enoyl-[acyl-carrier protein] reductase I: L2B8200_00105.
(25) Tetradecanoyl-[acp] + Malonyl-[acyl-carrier protein] => 3-Oxohexadecanoyl-[acp]. Tetradecanoyl-[acp] + Malonyl-[acyl-carrier protein] <=> 3-Oxohexadecanoyl-[acp] + CO2 + Acyl-carrier protein (R04968, EC 2.3.1.179). Catalysed by 3-oxoacyl-[acyl-carrier-protein] synthase II: L2B8200_00818.
(26) 3-Oxohexadecanoyl-[acp] => (3R)-3-Hydroxypalmitoyl-[acyl-carrier protein]. (3R)-3-Hydroxypalmitoyl-[acyl-carrier protein] + NADP+ <=> 3-Oxohexadecanoyl-[acp] + NADPH + H+ (R04543, EC 1.1.1.100). Catalysed by 3-oxoacyl-[acyl-carrier protein] reductase: L2B8200_00242.
(27) (3R)-3-Hydroxypalmitoyl-[acyl-carrier protein] => trans-Hexadec-2-enoyl-[acp]. (3R)-3-Hydroxypalmitoyl-[acyl-carrier protein] <=> trans-Hexadec-2-enoyl-[acp] + H2O (R04544, EC 4.2.1.59). Catalysed by 3-hydroxyacyl-[acyl-carrier-protein] dehydratase: L2B8200_00558.
(28) trans-Hexadec-2-enoyl-[acp] => Hexadecanoyl-[acp]. Hexadecanoyl-[acp] + NAD+ <=> trans-Hexadec-2-enoyl-[acp] + NADH + H+ (R04969, EC 1.3.1.9). Catalysed by enoyl-[acyl-carrier protein] reductase I: L2B8200_00105. Alternatively: Hexadecanoyl-[acp] + NADP+ <=> trans-Hexadec-2-enoyl-[acp] + NADPH + H+ (R04970, EC 1.3.1.10). Catalysed by enoyl-[acyl-carrier protein] reductase I: L2B8200_00105.

[Fatty acid biosynthesis, initiation (module M00082, complete in this genome)]
(1) Acetyl-CoA => Malonyl-CoA. ATP + Acetyl-CoA + HCO3- <=> ADP + Orthophosphate + Malonyl-CoA (R00742, EC 6.4.1.2). Catalysed by acetyl-CoA carboxylase, biotin carboxylase subunit: L2B8200_00126; acetyl-CoA carboxylase carboxyl transferase subunit alpha: L2B8200_00270; acetyl-CoA carboxylase carboxyl transferase subunit beta: L2B8200_00298; acetyl-CoA carboxylase biotin carboxyl carrier protein: L2B8200_00125.
(2) Malonyl-CoA => Malonyl-[acyl-carrier protein]. Malonyl-CoA + Acyl-carrier protein <=> CoA + Malonyl-[acyl-carrier protein] (R01626, EC 2.3.1.39). Catalysed by [acyl-carrier-protein] S-malonyltransferase: L2B8200_00243.
(3) From the substrate of step 1: Acetyl-CoA => Acetyl-[acyl-carrier protein]. Reaction R01624. No gene is listed for this step.
(4) Acetyl-[acyl-carrier protein] + Malonyl-[acyl-carrier protein] => Acetoacetyl-[acp]. Reaction R04355 (L2B8200_00818), as in step 1 of module M00083.
Alternative to steps 3-4: Acetyl-CoA + Malonyl-[acyl-carrier protein] => Acetoacetyl-[acp]. Acetyl-CoA + Malonyl-[acyl-carrier protein] <=> Acetoacetyl-[acp] + CoA + CO2 (R10707, EC 2.3.1.180). Catalysed by 3-oxoacyl-[acyl-carrier-protein] synthase III: L2B8200_00244.

[Further reactions]
Hexadecanoyl-[acp] => 3-Oxostearoyl-[acp]. Hexadecanoyl-[acp] + Malonyl-[acyl-carrier protein] <=> 3-Oxostearoyl-[acp] + Acyl-carrier protein + CO2 (R07762, EC 2.3.1.179). Catalysed by 3-oxoacyl-[acyl-carrier-protein] synthase II: L2B8200_00818.
3-Oxostearoyl-[acp] => (3R)-3-Hydroxyoctadecanoyl-[acyl-carrier protein]. 3-Oxostearoyl-[acp] + NADPH + H+ <=> (3R)-3-Hydroxyoctadecanoyl-[acyl-carrier protein] + NADP+ (R07763, EC 1.1.1.100). Catalysed by 3-oxoacyl-[acyl-carrier protein] reductase: L2B8200_00242.
(3R)-3-Hydroxyoctadecanoyl-[acyl-carrier protein] => (2E)-Octadecenoyl-[acp]. (3R)-3-Hydroxyoctadecanoyl-[acyl-carrier protein] <=> (2E)-Octadecenoyl-[acp] + H2O (R07764, EC 2.3.1.-, 4.2.1.-). Catalysed by 3-hydroxyacyl-[acyl-carrier-protein] dehydratase: L2B8200_00558.
(2E)-Octadecenoyl-[acp] => Octadecanoyl-[acyl-carrier protein]. (2E)-Octadecenoyl-[acp] + NADH + H+ <=> Octadecanoyl-[acyl-carrier protein] + NAD+ (R07765, EC 1.3.1.9). Catalysed by enoyl-[acyl-carrier protein] reductase I: L2B8200_00105.

[Modules complete in this genome]
Fatty acid biosynthesis, initiation (M00082)
Fatty acid biosynthesis, elongation (M00083)
